AGORA2 Vibrio mimicus CAIM 602: Sphingolipid metabolism
Organism: Vibrio mimicus CAIM 602
3 reactions and 5 genes.

- beta-D-Galactosyl-1,4-beta-D-glucosylceramide + Water <-> D-Galactose + D-glucosyl-N-acylsphingosine in the cytosol. beta-D-Galactosyl-1,4-beta-D-glucosylceramide galactohydrolase, encoded by D908_RS16870 or DYA86_RS07925.
- beta-D-Galactosyl-1,4-beta-D-glucosylceramide + Water <-> beta D-Galactose + D-glucosyl-N-acylsphingosine in the cytosol. beta-D-Galactosyl-1,4-beta-D-glucosylceramide galactohydrolase, encoded by DYA86_RS07925 or D908_RS16870.
- Water + sphingomyelin betaine -> choline phosphate(1-) + N-acylsphingosine + proton in the cytosol. Sphingomyelin Phosphodiesterase (EC 3.1.4.12), encoded by D908_RS16535 or WP_032467533.1 or D908_RS14320.

Genes: D908_RS16870, DYA86_RS07925, D908_RS16535, WP_032467533.1, D908_RS14320